Urea cycle in Homo sapiens
Subsystem of reconB (resendislab/Modeling_Heterogeneity_Cancer_Metabolism_MICOM), a genome-scale metabolic model of Homo sapiens. It holds 6 reactions and 7 genes.

- water + L-argininium(1+) → ornithine + Urea in the cytoplasm. arginase (EC 3.5.3.1), encoded by ARG1 or ARG2. PMID 1008818.
- glycine + L-argininium(1+) ⇌ ornithine + guanidinoacetic acid in the cytoplasm. glycine amidinotransferase (c) (EC 2.1.4.1), encoded by GATM. PMID 8547310.
- S-adenosyl-L-methionine + guanidinoacetic acid ⇌ proton + S-adenosyl-L-homocysteine + creatine in the cytoplasm. guanidinoacetate N-methyltransferase (c) (EC 2.1.1.2), encoded by GAMT. PMID 2001229.
- ornithine + carbamoyl phosphate(2-) → proton + hydrogenphosphate + L-citrulline in the mitochondrion. ornithine carbamoyltransferase, irreversible (EC 2.1.3.3), encoded by OTC. PMID 12538786, 6372096.
- 2-oxoglutarate(2-) + ornithine ⇌ L-glutamate(1-) + L-glutamic 5-semialdehyde in the mitochondrion. ornithine transaminase reversible (m) (EC 2.6.1.13), encoded by OAT. PMID 9514741. kh 1/7/03 SAB m
- water + NAD(1-) + L-glutamic 5-semialdehyde ⇌ 2 proton + NADH(2-) + L-glutamate(1-) in the mitochondrion. L-Glutamate 5-semialdehyde:NAD+ oxidoreductase Arginine and proline metabolism EC:1.5.1.12, encoded by ALDH4A1. PMID 1286669, 2211729.